A KEGG organism pathway
Organism: Thermus thermophilus HB27 (Prokaryotes > Bacteria > Deinococcota > Thermus) (part 1 of 2)
Projected from a reference pathway through KEGG orthologs, so not all of it need apply to this organism.

[Reaction sequence 1]
Step 1: D-Fructose 6-phosphate + D-Glyceraldehyde 3-phosphate <=> D-Erythrose 4-phosphate + D-Xylulose 5-phosphate (R01067, EC 2.2.1.1). Catalysed by transketolase: TT_C1896.
Step 2: D-Erythrose 4-phosphate + D-Fructose 6-phosphate <=> Sedoheptulose 7-phosphate + D-Glyceraldehyde 3-phosphate. Sedoheptulose 7-phosphate + D-Glyceraldehyde 3-phosphate <=> D-Erythrose 4-phosphate + D-Fructose 6-phosphate (R08575, EC 2.2.1.2). Catalysed by transaldolase: TT_C0701.
Step 3: Sedoheptulose 7-phosphate + D-Glyceraldehyde 3-phosphate <=> D-Ribose 5-phosphate + D-Xylulose 5-phosphate (R01641, EC 2.2.1.1). Catalysed by transketolase: TT_C1896.
Step 4: D-Xylulose 5-phosphate <=> D-Ribulose 5-phosphate. D-Ribulose 5-phosphate <=> D-Xylulose 5-phosphate (R01529, EC 5.1.3.1). Catalysed by ribulose-phosphate 3-epimerase: TT_C1898.
Step 5: D-Ribulose 5-phosphate <=> D-Ribose 5-phosphate. D-Ribose 5-phosphate <=> D-Ribulose 5-phosphate (R01056, EC 5.3.1.6). Catalysed by ribose 5-phosphate isomerase A: TT_C0932.

[Reaction sequence 2]
Step 1: Phosphoenolpyruvate + CO2 <=> Oxaloacetate. Orthophosphate + Oxaloacetate <=> H2O + Phosphoenolpyruvate + CO2 (R00345, EC 4.1.1.31). Catalysed by phosphoenolpyruvate carboxylase: TT_C0260.
Step 2: Oxaloacetate <=> (S)-Malate. (S)-Malate + NAD+ <=> Oxaloacetate + NADH + H+ (R00342, EC 1.1.1.37). Catalysed by malate dehydrogenase: TT_C0168.

[Reaction sequence 3 (genes listed for only part of it)]
Step 1: Acetyl-CoA <=> Pyruvate. 2 Reduced ferredoxin + Acetyl-CoA + CO2 + 2 H+ <=> 2 Oxidized ferredoxin + Pyruvate + CoA (R01196, EC 1.2.7.11). Catalysed by 2-oxoglutarate/2-oxoacid ferredoxin oxidoreductase subunit alpha: TT_C1591; 2-oxoglutarate/2-oxoacid ferredoxin oxidoreductase subunit beta: TT_C1592.
Step 2: Pyruvate <=> Phosphoenolpyruvate. ATP + Pyruvate + H2O <=> AMP + Phosphoenolpyruvate + Orthophosphate (R00199, EC 2.7.9.2). Catalysed by pyruvate, water dikinase: TT_C1136. Alternatively: ATP + Pyruvate + Orthophosphate <=> AMP + Phosphoenolpyruvate + Diphosphate (R00206, EC 2.7.9.1). Catalysed by pyruvate, orthophosphate dikinase: TT_C0304.
Step 3: Phosphoenolpyruvate <=> Oxaloacetate. Reaction R00345 (TT_C0260), as in step 1 of reaction sequence 2.
Step 4: Oxaloacetate <=> (S)-Malate. Reaction R00342 (TT_C0168), as in step 2 of reaction sequence 2.
Step 5: (S)-Malate <=> Fumarate. (S)-Malate <=> Fumarate + H2O (R01082, EC 4.2.1.2). Catalysed by fumarate hydratase, class II: TT_C0190.
Step 6: Fumarate <=> Succinate. Quinone + Succinate <=> Hydroquinone + Fumarate (R02164, EC 1.3.5.1). Catalysed by succinate dehydrogenase flavoprotein subunit: TT_C1090; succinate dehydrogenase iron-sulfur subunit: TT_C1089; succinate dehydrogenase cytochrome b subunit: TT_C1092; succinate dehydrogenase membrane anchor subunit: TT_C1091.
Step 7: Succinate <=> Succinyl-CoA. ATP + Succinate + CoA <=> ADP + Orthophosphate + Succinyl-CoA (R00405, EC 6.2.1.5). Catalysed by succinyl-CoA synthetase alpha subunit: TT_C0169; succinyl-CoA synthetase beta subunit: TT_C0170.
Step 8: Succinyl-CoA <=> 2-Oxoglutarate. 2 Reduced ferredoxin + Succinyl-CoA + CO2 + 2 H+ <=> 2 Oxidized ferredoxin + 2-Oxoglutarate + CoA (R01197, EC 1.2.7.11, 1.2.7.3). Catalysed by 2-oxoglutarate/2-oxoacid ferredoxin oxidoreductase subunit alpha: TT_C1591; 2-oxoglutarate/2-oxoacid ferredoxin oxidoreductase subunit beta: TT_C1592.
Step 9: 2-Oxoglutarate <=> Isocitrate. Isocitrate + NADP+ <=> 2-Oxoglutarate + CO2 + NADPH + H+ (R00267, EC 1.1.1.42). Catalysed by isocitrate dehydrogenase: TT_C1172.
Step 10: Isocitrate <=> cis-Aconitate. Isocitrate <=> cis-Aconitate + H2O (R01900, EC 4.2.1.3). Catalysed by aconitate hydratase: TT_C0374.
Step 11: cis-Aconitate <=> Citrate. Citrate <=> cis-Aconitate + H2O (R01325, EC 4.2.1.3). Catalysed by aconitate hydratase: TT_C0374.
Step 12: Citrate <=> (3S)-Citryl-CoA. Reaction R01322. No gene is listed for this step.
Step 13: (3S)-Citryl-CoA <=> Oxaloacetate + Acetyl-CoA. Reaction R00354. No gene is listed for this step.

[Reaction sequence 4 (genes listed for only part of it)]
Step 1: CO2 + D-Ribulose 1,5-bisphosphate <=> 3-Phospho-D-glycerate. Reaction R00024. No gene is listed for this step.
Step 2: 3-Phospho-D-glycerate <=> 3-Phospho-D-glyceroyl phosphate. ATP + 3-Phospho-D-glycerate <=> ADP + 3-Phospho-D-glyceroyl phosphate (R01512, EC 2.7.2.3). Catalysed by phosphoglycerate kinase: TT_C0550.
Step 3: 3-Phospho-D-glyceroyl phosphate <=> D-Glyceraldehyde 3-phosphate. D-Glyceraldehyde 3-phosphate + Orthophosphate + NAD+ <=> 3-Phospho-D-glyceroyl phosphate + NADH + H+ (R01061, EC 1.2.1.12). Catalysed by glyceraldehyde 3-phosphate dehydrogenase (phosphorylating): TT_C0549.
Step 4: D-Glyceraldehyde 3-phosphate <=> Glycerone phosphate (R01015, EC 5.3.1.1). Catalysed by triosephosphate isomerase (TIM): TT_C0581.
Step 5: D-Glyceraldehyde 3-phosphate + Glycerone phosphate <=> D-Fructose 1,6-bisphosphate. D-Fructose 1,6-bisphosphate <=> Glycerone phosphate + D-Glyceraldehyde 3-phosphate (R01068, EC 4.1.2.13). Catalysed by fructose 1,6-bisphosphate aldolase/phosphatase: TT_C0616; fructose-bisphosphate aldolase, class II: TT_C1414.
Step 6: D-Fructose 1,6-bisphosphate <=> D-Fructose 6-phosphate. D-Fructose 1,6-bisphosphate + H2O <=> D-Fructose 6-phosphate + Orthophosphate (R00762, EC 3.1.3.11). Catalysed by fructose 1,6-bisphosphate aldolase/phosphatase: TT_C0616; fructose-1,6-bisphosphatase II: TT_C1081.
Step 7: D-Fructose 6-phosphate + D-Glyceraldehyde 3-phosphate <=> D-Erythrose 4-phosphate + D-Xylulose 5-phosphate. Reaction R01067 (TT_C1896), as in step 1 of reaction sequence 1.
Step 8: D-Erythrose 4-phosphate + Glycerone phosphate <=> Sedoheptulose 1,7-bisphosphate. Sedoheptulose 1,7-bisphosphate <=> Glycerone phosphate + D-Erythrose 4-phosphate (R01829, EC 4.1.2.13). Catalysed by fructose-bisphosphate aldolase, class II: TT_C1414.
Step 9: From the product of step 7: D-Erythrose 4-phosphate + D-Fructose 6-phosphate <=> Sedoheptulose 7-phosphate + D-Glyceraldehyde 3-phosphate. Reaction R08575 (TT_C0701), as in step 2 of reaction sequence 1.
Step 10: From the product of step 8: Sedoheptulose 1,7-bisphosphate <=> Sedoheptulose 7-phosphate. Reaction R01845. No gene is listed for this step.
Step 11: Sedoheptulose 7-phosphate + D-Glyceraldehyde 3-phosphate <=> D-Ribose 5-phosphate + D-Xylulose 5-phosphate. Reaction R01641 (TT_C1896), as in step 3 of reaction sequence 1.
Step 12: D-Ribose 5-phosphate <=> D-Ribulose 5-phosphate. Reaction R01056 (TT_C0932), as in step 5 of reaction sequence 1.
Step 13: From the product of step 11: D-Xylulose 5-phosphate <=> D-Ribulose 5-phosphate. Reaction R01529 (TT_C1898), as in step 4 of reaction sequence 1.
Step 14: D-Ribulose 5-phosphate <=> D-Ribulose 1,5-bisphosphate. Reaction R01523. No gene is listed for this step.

[Reaction sequence 5 (genes listed for only part of it)]
Step 1: Phenylacetic acid <=> Phenylacetyl-CoA. ATP + Phenylacetic acid + CoA <=> AMP + Diphosphate + Phenylacetyl-CoA (R02539, EC 6.2.1.30). Catalysed by phenylacetate-CoA ligase: TT_C0602.
Step 2: Phenylacetyl-CoA <=> 2-(1,2-Epoxy-1,2-dihydrophenyl)acetyl-CoA. Phenylacetyl-CoA + Oxygen + NADPH + H+ <=> 2-(1,2-Epoxy-1,2-dihydrophenyl)acetyl-CoA + H2O + NADP+ (R09838, EC 1.14.13.149). Catalysed by ring-1,2-phenylacetyl-CoA epoxidase subunit PaaA: paaA (TT_C0608); ring-1,2-phenylacetyl-CoA epoxidase subunit PaaB: paaB (TT_C0607); ring-1,2-phenylacetyl-CoA epoxidase subunit PaaC: paaC (TT_C0606); ring-1,2-phenylacetyl-CoA epoxidase subunit PaaD: paaD (TT_C0605).
Step 3: 2-(1,2-Epoxy-1,2-dihydrophenyl)acetyl-CoA <=> 2-Oxepin-2(3H)-ylideneacetyl-CoA (R09837, EC 5.3.3.18). Catalysed by 2-(1,2-epoxy-1,2-dihydrophenyl)acetyl-CoA isomerase: TT_C1697.
Step 4: 2-Oxepin-2(3H)-ylideneacetyl-CoA <=> 3-Oxo-5,6-dehydrosuberyl-CoA semialdehyde. 2-Oxepin-2(3H)-ylideneacetyl-CoA + H2O <=> 3-Oxo-5,6-dehydrosuberyl-CoA semialdehyde (R09836, EC 3.3.2.12). Catalysed by oxepin-CoA hydrolase / 3-oxo-5,6-dehydrosuberyl-CoA semialdehyde dehydrogenase: paaZ (TT_C0604).
Step 5: 3-Oxo-5,6-dehydrosuberyl-CoA semialdehyde <=> 3-Oxo-5,6-dehydrosuberyl-CoA. 3-Oxo-5,6-dehydrosuberyl-CoA semialdehyde + NADP+ + H2O <=> 3-Oxo-5,6-dehydrosuberyl-CoA + NADPH + H+ (R09820, EC 1.2.1.91). Catalysed by oxepin-CoA hydrolase / 3-oxo-5,6-dehydrosuberyl-CoA semialdehyde dehydrogenase: paaZ.
Step 6: 3-Oxo-5,6-dehydrosuberyl-CoA <=> 5-Carboxy-2-pentenoyl-CoA. 3-Oxo-5,6-dehydrosuberyl-CoA + CoA <=> 5-Carboxy-2-pentenoyl-CoA + Acetyl-CoA (R09839, EC 2.3.1.223). Catalysed by 2-(1,2-epoxy-1,2-dihydrophenyl)acetyl-CoA isomerase: TT_C1697.
Step 7: 5-Carboxy-2-pentenoyl-CoA <=> (3S)-3-Hydroxyadipyl-CoA. Reaction R06942. No gene is listed for this step.
Step 8: (3S)-3-Hydroxyadipyl-CoA <=> 3-Oxoadipyl-CoA. (3S)-3-Hydroxyadipyl-CoA + NAD+ <=> 3-Oxoadipyl-CoA + NADH + H+ (R06941, EC 1.1.1.157). Catalysed by 3-hydroxybutyryl-CoA dehydrogenase: TT_C0898.
Step 9: 3-Oxoadipyl-CoA <=> Succinyl-CoA. Succinyl-CoA + Acetyl-CoA <=> CoA + 3-Oxoadipyl-CoA (R00829, EC 2.3.1.16). Catalysed by acetyl-CoA acyltransferase: TT_C0330, TT_C0535.

[Reaction sequence 6 (genes listed for only part of it)]
Step 1: Glycine <=> L-Serine. 5,10-Methylenetetrahydrofolate + Glycine + H2O <=> Tetrahydrofolate + L-Serine (R00945, EC 2.1.2.1). Catalysed by glycine hydroxymethyltransferase: TT_C1160.
Step 2: L-Serine <=> Hydroxypyruvate. L-Serine + Glyoxylate <=> Hydroxypyruvate + Glycine (R00588, EC 2.6.1.45). Catalysed by alanine-glyoxylate transaminase / serine-glyoxylate transaminase / serine-pyruvate transaminase: TT_C1813.
Step 3: Hydroxypyruvate <=> D-Glycerate. D-Glycerate + NAD+ <=> Hydroxypyruvate + NADH + H+ (R01388, EC 1.1.1.26). Catalysed by glyoxylate reductase: TT_C0431.
Step 4: D-Glycerate <=> 2-Phospho-D-glycerate. D-Glycerate + ATP <=> 2-Phospho-D-glycerate + ADP (R08572, EC 2.7.1.165). Catalysed by glycerate 2-kinase: TT_C0124.
Step 5: 2-Phospho-D-glycerate <=> Phosphoenolpyruvate. 2-Phospho-D-glycerate <=> Phosphoenolpyruvate + H2O (R00658, EC 4.2.1.11). Catalysed by enolase 1/2/3: TT_C1610.
Step 6: Phosphoenolpyruvate <=> Oxaloacetate. Reaction R00345 (TT_C0260), as in step 1 of reaction sequence 2.
Step 7: Oxaloacetate <=> (S)-Malate. Reaction R00342 (TT_C0168), as in step 2 of reaction sequence 2.
Step 8: (S)-Malate <=> L-Malyl-CoA. Reaction R01256. No gene is listed for this step.
Step 9: L-Malyl-CoA <=> Glyoxylate. Reaction R00473. No gene is listed for this step.
Step 10: Glyoxylate <=> Glycine. Reaction R00588 (TT_C1813), as in step 2 of reaction sequence 6.

[Reaction sequence 7 (genes listed for only part of it)]
Step 1: beta-D-Glucose 6-phosphate <=> D-Glucono-1,5-lactone 6-phosphate. Reaction R02736 or R10907. No gene is listed for this step.
Step 2: D-Glucono-1,5-lactone 6-phosphate <=> 6-Phospho-D-gluconate. Reaction R02035. No gene is listed for this step.
Step 3: 6-Phospho-D-gluconate <=> D-Ribulose 5-phosphate. Reaction R01528 or R10221. No gene is listed for this step.
Step 4: D-Ribulose 5-phosphate <=> D-Xylulose 5-phosphate. Reaction R01529 (TT_C1898), as in step 4 of reaction sequence 1.
Step 5: From the product of step 3: D-Ribulose 5-phosphate <=> D-Ribose 5-phosphate. Reaction R01056 (TT_C0932), as in step 5 of reaction sequence 1.
Step 6: D-Ribose 5-phosphate + D-Xylulose 5-phosphate <=> Sedoheptulose 7-phosphate + D-Glyceraldehyde 3-phosphate. Reaction R01641 (TT_C1896), as in step 3 of reaction sequence 1.
Step 7: Sedoheptulose 7-phosphate + D-Glyceraldehyde 3-phosphate <=> D-Erythrose 4-phosphate + D-Fructose 6-phosphate. Reaction R08575 (TT_C0701), as in step 2 of reaction sequence 1.
Step 8: D-Erythrose 4-phosphate + D-Xylulose 5-phosphate <=> D-Fructose 6-phosphate + D-Glyceraldehyde 3-phosphate. Reaction R01067 (TT_C1896), as in step 1 of reaction sequence 1.
Step 9: D-Fructose 6-phosphate <=> alpha-D-Glucose 6-phosphate. alpha-D-Glucose 6-phosphate <=> D-Fructose 6-phosphate (R13199, EC 5.3.1.9). Catalysed by glucose-6-phosphate isomerase: TT_C1710.
Step 10: alpha-D-Glucose 6-phosphate <=> beta-D-Glucose 6-phosphate (R02739, EC 5.3.1.9). Catalysed by glucose-6-phosphate isomerase: TT_C1710.

[Reaction sequence 8 (genes listed for only part of it)]
Step 1: D-Gluconic acid <=> 2-Dehydro-3-deoxy-D-gluconate. Reaction R01538. No gene is listed for this step.
Step 2: 2-Dehydro-3-deoxy-D-gluconate <=> 2-Dehydro-3-deoxy-6-phospho-D-gluconate. ATP + 2-Dehydro-3-deoxy-D-gluconate <=> ADP + 2-Dehydro-3-deoxy-6-phospho-D-gluconate (R01541, EC 2.7.1.45). Catalysed by 2-dehydro-3-deoxygluconokinase: TT_P0036.
Step 3: 2-Dehydro-3-deoxy-6-phospho-D-gluconate <=> D-Glyceraldehyde 3-phosphate + Pyruvate (R05605, EC 4.1.2.14). Catalysed by 2-dehydro-3-deoxyphosphogluconate aldolase / (4S)-4-hydroxy-2-oxoglutarate aldolase: TT_P0030.
Step 4: D-Glyceraldehyde 3-phosphate <=> 3-Phospho-D-glyceroyl phosphate. Reaction R01061 (TT_C0549), as in step 3 of reaction sequence 4.
Step 5: 3-Phospho-D-glyceroyl phosphate <=> 3-Phospho-D-glycerate. Reaction R01512 (TT_C0550), as in step 2 of reaction sequence 4.

[Reaction sequence 9 (genes listed for only part of it)]
Step 1: 3,4-Dihydroxyphenylacetate <=> 2-Hydroxy-5-carboxymethylmuconate semialdehyde. Reaction R03303. No gene is listed for this step.
Step 2: 2-Hydroxy-5-carboxymethylmuconate semialdehyde <=> 5-Carboxymethyl-2-hydroxymuconate. 2-Hydroxy-5-carboxymethylmuconate semialdehyde + NAD+ + H2O <=> 5-Carboxymethyl-2-hydroxymuconate + NADH + H+ (R04418, EC 1.2.1.60). Catalysed by 5-carboxymethyl-2-hydroxymuconic-semialdehyde dehydrogenase: TT_C0593.
Step 3: 5-Carboxymethyl-2-hydroxymuconate <=> 5-Carboxy-2-oxohept-3-enedioate. Reaction R04379. No gene is listed for this step.
Step 4: 5-Carboxy-2-oxohept-3-enedioate <=> 2-Hydroxyhepta-2,4-dienedioate. 5-Carboxy-2-oxohept-3-enedioate <=> 2-Hydroxyhepta-2,4-dienedioate + CO2 (R04380, EC 4.1.1.68). Catalysed by 5-oxopent-3-ene-1,2,5-tricarboxylate decarboxylase / 2-hydroxyhepta-2,4-diene-1,7-dioate isomerase: TT_C0592.
Step 5: 2-Hydroxyhepta-2,4-dienedioate <=> 2-Oxohept-3-enedioate. 2-Oxohept-3-enedioate <=> 2-Hydroxyhepta-2,4-dienedioate (R04134, EC 5.3.3.-). Catalysed by 5-oxopent-3-ene-1,2,5-tricarboxylate decarboxylase / 2-hydroxyhepta-2,4-diene-1,7-dioate isomerase: TT_C0592.

[Further reactions]
- Acetyl-CoA <=> Malonyl-CoA. ATP + Acetyl-CoA + HCO3- <=> ADP + Orthophosphate + Malonyl-CoA (R00742, EC 6.4.1.2). Catalysed by acetyl-CoA carboxylase, biotin carboxylase subunit: TT_C0758; acetyl-CoA carboxylase carboxyl transferase subunit alpha: TT_C1408; acetyl-CoA carboxylase carboxyl transferase subunit beta: TT_C1409; acetyl-CoA carboxylase biotin carboxyl carrier protein: TT_C0759.
- (S)-Methylmalonyl-CoA <=> (R)-Methylmalonyl-CoA. (R)-Methylmalonyl-CoA <=> (S)-Methylmalonyl-CoA (R02765, EC 5.1.99.1). Catalysed by methylmalonyl-CoA/ethylmalonyl-CoA epimerase: coA (TT_C0024).
- (R)-Methylmalonyl-CoA <=> Succinyl-CoA (R00833, EC 5.4.99.2). Catalysed by methylmalonyl-CoA mutase, N-terminal domain: TT_C0677, TT_C0882; methylmalonyl-CoA mutase, C-terminal domain: TT_C0676.
- (S)-3-Hydroxybutanoyl-CoA <=> Acetoacetyl-CoA. (S)-3-Hydroxybutanoyl-CoA + NAD+ <=> Acetoacetyl-CoA + NADH + H+ (R01975, EC 1.1.1.35). Catalysed by 3-hydroxyacyl-CoA dehydrogenase: TT_C0534.
- Acetoacetyl-CoA <=> Acetyl-CoA. 2 Acetyl-CoA <=> CoA + Acetoacetyl-CoA (R00238, EC 2.3.1.16, 2.3.1.9). Catalysed by acetyl-CoA C-acetyltransferase: TT_C0191, TT_C0330; acetyl-CoA acyltransferase: TT_C0330, TT_C0535.
- Catechol <=> 2-Hydroxymuconate semialdehyde. Catechol + Oxygen <=> 2-Hydroxymuconate semialdehyde (R00816, EC 1.13.11.2). Catalysed by catechol 2,3-dioxygenase: TT_C0449.
- 4-Methylcatechol <=> 2-Hydroxy-5-methyl-cis,cis-muconic semialdehyde. 4-Methylcatechol + Oxygen <=> 2-Hydroxy-5-methyl-cis,cis-muconic semialdehyde (R05295, EC 1.13.11.2). Catalysed by catechol 2,3-dioxygenase: TT_C0449.
- 2-Oxoglutarate + Acetyl-CoA <=> (R)-2-Hydroxybutane-1,2,4-tricarboxylate. Acetyl-CoA + H2O + 2-Oxoglutarate <=> (R)-2-Hydroxybutane-1,2,4-tricarboxylate + CoA (R00271, EC 2.3.3.14). Catalysed by homocitrate synthase: TT_C1550.
- (R)-2-Hydroxybutane-1,2,4-tricarboxylate <=> (Z)-But-1-ene-1,2,4-tricarboxylate. (R)-2-Hydroxybutane-1,2,4-tricarboxylate <=> (Z)-But-1-ene-1,2,4-tricarboxylate + H2O (R03444, EC 4.2.1.114). Catalysed by methanogen homoaconitase large subunit: TT_C1547; methanogen homoaconitase small subunit: TT_C1546.
- (Z)-But-1-ene-1,2,4-tricarboxylate <=> Homoisocitrate. Homoisocitrate <=> (Z)-But-1-ene-1,2,4-tricarboxylate + H2O (R04371, EC 4.2.1.114). Catalysed by methanogen homoaconitase large subunit: TT_C1547; methanogen homoaconitase small subunit: TT_C1546.
- (R)-2-Hydroxybutane-1,2,4-tricarboxylate <=> Homoisocitrate (R09720, EC 4.2.1.114). Catalysed by methanogen homoaconitase large subunit: TT_C1547; methanogen homoaconitase small subunit: TT_C1546.
- Homoisocitrate <=> 2-Oxoadipate. Homoisocitrate + NAD+ <=> 2-Oxoadipate + CO2 + NADH + H+ (R01934, EC 1.1.1.87). Catalysed by homoisocitrate dehydrogenase: TT_C1012.
- (R)-(Homo)2-citrate <=> cis-(Homo)2-aconitate. (R)-(Homo)2-citrate <=> cis-(Homo)2-aconitate + H2O (R10392, EC 4.2.1.114). Catalysed by methanogen homoaconitase large subunit: TT_C1547; methanogen homoaconitase small subunit: TT_C1546.
- cis-(Homo)2-aconitate <=> (-)-threo-Iso(homo)2-citrate. cis-(Homo)2-aconitate + H2O <=> (-)-threo-Iso(homo)2-citrate (R10393, EC 4.2.1.114). Catalysed by methanogen homoaconitase large subunit: TT_C1547; methanogen homoaconitase small subunit: TT_C1546.
- (R)-(Homo)2-citrate <=> (-)-threo-Iso(homo)2-citrate (R10391, EC 4.2.1.114). Catalysed by methanogen homoaconitase large subunit: TT_C1547; methanogen homoaconitase small subunit: TT_C1546.
- (R)-(Homo)3-citrate <=> cis-(Homo)3-aconitate. (R)-(Homo)3-citrate <=> cis-(Homo)3-aconitate + H2O (R10395, EC 4.2.1.114). Catalysed by methanogen homoaconitase large subunit: TT_C1547; methanogen homoaconitase small subunit: TT_C1546.
- cis-(Homo)3-aconitate <=> (-)-threo-Iso(homo)3-citrate. cis-(Homo)3-aconitate + H2O <=> (-)-threo-Iso(homo)3-citrate (R10396, EC 4.2.1.114). Catalysed by methanogen homoaconitase large subunit: TT_C1547; methanogen homoaconitase small subunit: TT_C1546.
- (R)-(Homo)3-citrate <=> (-)-threo-Iso(homo)3-citrate (R10394, EC 4.2.1.114). Catalysed by methanogen homoaconitase large subunit: TT_C1547; methanogen homoaconitase small subunit: TT_C1546.
- (R)-3-Hydroxybutanoyl-CoA <=> Crotonoyl-CoA. (R)-3-Hydroxybutanoyl-CoA <=> Crotonoyl-CoA + H2O (R03027, EC 4.2.1.55). Catalysed by 3-hydroxybutyryl-CoA dehydratase: maoC (TT_C0339).
- (2S)-Ethylmalonyl-CoA <=> (2R)-Ethylmalonyl-CoA (R09979, EC 5.1.99.1). Catalysed by methylmalonyl-CoA/ethylmalonyl-CoA epimerase: coA.
- Oxaloacetate + Acetyl-CoA <=> Citrate. Citrate + CoA <=> Acetyl-CoA + H2O + Oxaloacetate (R00351, EC 2.3.3.1, 2.3.3.5). Catalysed by citrate synthase: TT_C0978.
- Isocitrate <=> Oxalosuccinate. Isocitrate + NADP+ <=> Oxalosuccinate + NADPH + H+ (R01899, EC 1.1.1.42). Catalysed by isocitrate dehydrogenase: TT_C1172.
- Oxalosuccinate <=> 2-Oxoglutarate. Oxalosuccinate <=> 2-Oxoglutarate + CO2 (R00268, EC 1.1.1.42). Catalysed by isocitrate dehydrogenase: TT_C1172.
- 2-Oxoglutarate <=> L-Glutamate. L-Glutamate + NADP+ + H2O <=> 2-Oxoglutarate + Ammonia + NADPH + H+ (R00248, EC 1.4.1.13, 1.4.1.3). Catalysed by glutamate dehydrogenase (NAD(P)+): TT_C1211, TT_C1212; glutamate synthase (NADPH) large chain: TT_C1104.
- 5-Oxopentanoate <=> Glutarate. 5-Oxopentanoate + NAD+ + H2O <=> Glutarate + NADH + H+ (R02401, EC 1.2.1.20). Catalysed by succinate-semialdehyde dehydrogenase / glutarate-semialdehyde dehydrogenase: TT_C0634.
- Glutaryl-CoA <=> Crotonoyl-CoA. Glutaryl-CoA + Electron-transferring flavoprotein <=> Crotonoyl-CoA + Reduced electron-transferring flavoprotein + CO2 (R02488, EC 1.3.8.6). Catalysed by glutaryl-CoA dehydrogenase: TT_C0435.

The pathway described above: Microbial metabolism in diverse environments - Thermus thermophilus HB27
KEGG pathway tth01120
Class: Pathway map
